Terpenoid backbone biosynthesis in Limosilactobacillus reuteri
Subsystem of Lactobacillus reuteri strain 111l (Tjmoutinho/Lactobacillus), a genome-scale metabolic model of Limosilactobacillus reuteri. It holds 9 reactions and 9 genes.
The model file names no subsystems; reactions are grouped by the subsystem or pathway that their identifiers have in BiGG, VMH, KEGG or MetaCyc, so a group may be only a fragment of its pathway.

reaction | equation | compartment | EC | gene rule | PMID
rxn01607_c: ATP:(R)-mevalonate 5-phosphotransferase | ATP + Mevalonic acid ⇌ ADP + H+ + 5-phosphomevalonate | cytosol | 2.7.1.36 | 1598_._331_._peg_._1979 or 1598_._331_._peg_._1986 | -
rxn02322_c: ATP:(R)-5-phosphomevalonate phosphotransferase | ATP + H+ + 5-phosphomevalonate ⇌ ADP + 5-diphosphomevalonate | cytosol | 2.7.4.2 | 1598_._331_._peg_._1981 | -
rxn00829_c: ATP:(R)-5-diphosphomevalonate carboxy-lyase (adding ATP; isopentenyl-diphosphate-forming) | ATP + 5-diphosphomevalonate → ADP + Phosphate + CO2 + Isopentenyldiphosphate | cytosol | 4.1.1.33 | 1598_._331_._peg_._1980 | -
rxn00830_c: Isopentenyl-diphosphate delta3-delta2-isomerase | Isopentenyldiphosphate ⇌ DMAPP | cytosol | 5.3.3.2 | 1598_._331_._peg_._1982 | -
rxn01213_c: Dimethylallyl-diphosphate:isopentenyl-diphosphate | Isopentenyldiphosphate + DMAPP → PPi + H+ + Geranyldiphosphate | cytosol | 2.5.1.1 | 1598_._331_._peg_._2163 | -
rxn01466_c: Geranyl-diphosphate:isopentenyl-diphosphate geranyltrans-transferase | Isopentenyldiphosphate + Geranyldiphosphate → PPi + H+ + Farnesyldiphosphate | cytosol | 2.5.1.10 | 1598_._331_._peg_._2163 or 1598_._331_._peg_._2163 | -
rxn09345_c: Undecaprenyl diphosphate synthase | 8 Isopentenyldiphosphate + Farnesyldiphosphate ⇌ 8 PPi + 8 H+ + Bactoprenyl diphosphate | cytosol | 2.5.1.31 | 1598_._331_._peg_._1483 or 1598_._331_._peg_._158 | -
rxn13477_c: (2E,6E)-farnesyl-diphosphate:isopentenyl-diphosphate farnesyltranstransferase (adding 3 isopentenyl units) | 3 Isopentenyldiphosphate + Farnesyldiphosphate → 3 PPi + 3 H+ + all-trans-Hexaprenyl diphosphate | cytosol | 2.5.1.83 | - | -
rxn01500_c: (R)-Mevalonate:NAD+ oxidoreductase (CoA-acetylating) | 2 NAD + CoA + Mevalonic acid ⇌ 2 NADH + 2 H+ + HMG-CoA | cytosol | 1.1.1.88 | 1598_._331_._peg_._2274 | -